Valine, leucine, and isoleucine metabolism in Escherichia coli SMS-3-5
Subsystem of iEcSMS35_1347 (USDBioinformatics/SBML2DB), a genome-scale metabolic model of Escherichia coli SMS-3-5. It holds 17 reactions and 16 genes.
The model file names no subsystems; reactions are grouped by the subsystem or pathway that their identifiers have in BiGG, VMH, KEGG or MetaCyc, so a group may be only a fragment of its pathway.

- (S)-3-Hydroxyisobutyryl-CoA + H2O => 3-Hydroxy-2-methylpropanoate + CoA + H+ in the cytosol. 3-hydroxyisobutyryl-CoA hydrolase (EC 3.1.2.4), encoded by EcSMS35_4679.
- (R)-2,3-Dihydroxy-3-methylbutanoate => 3-Methyl-2-oxobutanoate + H2O in the cytosol. dihydroxy-acid dehydratase (2,3-dihydroxy-3-methylbutanoate) (EC 4.2.1.9), encoded by ilvD [EcSMS35_4137].
- 3-Methyl-2-oxobutanoate + Acetyl-CoA + H2O => 3-Carboxy-3-hydroxy-4-methylpentanoate + CoA + H+ in the cytosol. 2-isopropylmalate synthase (EC 2.3.3.13), encoded by leuA [EcSMS35_0079].
- 2-Isopropylmaleate + H2O <=> 3-Carboxy-3-hydroxy-4-methylpentanoate in the cytosol. 2-isopropylmalate hydratase (EC 4.2.1.33), encoded by leuD [EcSMS35_0076] and leuC [EcSMS35_0077].
- 2-Oxoglutarate + L-Valine <=> 3-Methyl-2-oxobutanoate + L-Glutamate in the cytosol. valine transaminase (EC 2.6.1.42, 2.6.1.6), encoded by ilvE [EcSMS35_4136].
- 3-Methyl-2-oxobutanoate + L-Alanine => Pyruvate + L-Valine in the cytosol. Valine-pyruvate aminotransferase (EC 2.6.1.66), encoded by EcSMS35_3895.
- 2-Oxobutanoate + H+ + Pyruvate => (S)-2-Aceto-2-hydroxybutanoate + CO2 in the cytosol. 2-aceto-2-hydroxybutanoate synthase (EC 2.2.1.6), encoded by (ilvN [EcSMS35_4037] and ilvB [EcSMS35_4038]) or (ilvI [EcSMS35_0083] and ilvH [EcSMS35_0084]).
- (S)-2-Aceto-2-hydroxybutanoate + H+ + NADPH <=> (R)-2,3-Dihydroxy-3-methylpentanoate + NADP+ in the cytosol. ketol-acid reductoisomerase (2-Acetolactate) (EC 1.1.1.86), encoded by ilvC [EcSMS35_4140].
- (R)-2,3-Dihydroxy-3-methylpentanoate => (S)-3-Methyl-2-oxopentanoate + H2O in the cytosol. Dihydroxy-acid dehydratase (2,3-dihydroxy-3-methylpentanoate) (EC 4.2.1.9), encoded by ilvD [EcSMS35_4137].
- 2-Oxoglutarate + L-Isoleucine <=> (S)-3-Methyl-2-oxopentanoate + L-Glutamate in the cytosol. isoleucine transaminase (EC 2.6.1.42), encoded by ilvE [EcSMS35_4136].
- 4-Methyl-2-oxopentanoate + L-Glutamate => 2-Oxoglutarate + L-Leucine in the cytosol. leucine transaminase (irreversible) (EC 2.6.1.42, 2.6.1.6, 2.6.1.67), encoded by ilvE [EcSMS35_4136] or tyrB [EcSMS35_4515].
- H+ + 2 Pyruvate => (S)-2-Acetolactate + CO2 in the cytosol. acetolactate synthase (EC 2.2.1.6), encoded by (ilvN [EcSMS35_4037] and ilvB [EcSMS35_4038]) or (ilvI [EcSMS35_0083] and ilvH [EcSMS35_0084]).
- (R)-2,3-Dihydroxy-3-methylbutanoate + NADP+ <=> (S)-2-Acetolactate + H+ + NADPH in the cytosol. ketol-acid reductoisomerase (2,3-dihydroxy-3-methylbutanoate) (EC 1.1.1.383, 1.1.1.86), encoded by ilvC [EcSMS35_4140].
- 3-Carboxy-2-hydroxy-4-methylpentanoate + NAD+ => 3-Carboxy-4-methyl-2-oxopentanoate + H+ + NADH in the cytosol. 3-isopropylmalate dehydrogenase (EC 1.1.1.85), encoded by leuB [EcSMS35_0078].
- 3-Carboxy-4-methyl-2-oxopentanoate + H+ => 4-Methyl-2-oxopentanoate + CO2 in the cytosol. 2-Oxo-4-methyl-3-carboxypentanoate decarboxylation (EC 1.1.1.85), spontaneous (no gene).
- 3-Carboxy-2-hydroxy-4-methylpentanoate <=> 2-Isopropylmaleate + H2O in the cytosol. 3-isopropylmalate dehydratase (EC 4.2.1.33), encoded by leuD [EcSMS35_0076] and leuC [EcSMS35_0077].
- L-Threonine => 2-Oxobutanoate + Ammonium in the cytosol. L-threonine deaminase (EC 4.3.1.19), encoded by tdcB [EcSMS35_3413] or ilvA [EcSMS35_4139].